AGORA2 Escherichia coli EC1847: Biotin metabolism
Organism: Escherichia coli EC1847
19 reactions and 13 genes.

reaction | equation | compartment | EC | gene rule | PMID
AOXSr: 8-amino-7-oxononanoate synthase | L-alanine + H+ + Pimeloyl-CoA <=> 8-Amino-7-oxononanoate + CO2 + CoA | cytosol | 2.3.1.47 | - | -
AMAOTr: adenosylmethionine-8-amino-7-oxononanoate transaminase | 8-Amino-7-oxononanoate + S-Adenosyl-L-methionine <=> S-Adenosyl-4-methylthio-2-oxobutanoate + 7,8-Diaminononanoate | cytosol | 2.6.1.62 | 1005542.3.843.peg | -
DBTS: dethiobiotin synthase | ATP + CO2 + 7,8-Diaminononanoate => ADP + Dethiobiotin + 3 H+ + phosphate | cytosol | 6.3.3.3 | 1005542.3.2016.peg or 1005542.3.847.peg | -
BTS4: Biotin synthase | S-Adenosyl-L-methionine + Dethiobiotin + Sulfur => Biotin + 5-Deoxyadenosine + H+ + L-methionine | cytosol | 2.8.1.6 | 1005542.3.844.peg | -
BAAH: Biotin-amide amidohydrolase | Biotin amide + H2O <=> Biotin + Ammonium | cytosol | - | BE12_RS02385 or WP_001301638.1 | -
BSORx: Biotin sulfoxide reductase | d-biotin d-sulfoxide + H+ + NADH => Biotin + H2O + NAD+ | cytosol | 1.-.-.- | BE12_RS04535 or WP_000185340.1 | -
BSORy: Biotin sulfoxide reductase | d-biotin d-sulfoxide + H+ + NADPH => Biotin + H2O + NADP+ | cytosol | 1.-.-.- | WP_000185340.1 or BE12_RS04535 | -
BTNCLi: biotin-carboxyl-carrier-protein:carbon-dioxide ligase (ADP-forming) | Holocarboxylase (biotin covalent bound to Lys residue of apoC) + ATP + Bicarbonate => ADP + Carboxybiotin-carboxyl-carrier protein + H+ + phosphate | cytosol | - | (BE12_RS02315 and BE12_RS06055 and BE12_RS06060 and unknown gene) or WP_000815575.1 | -
BTND1: Biotinidase (Biotin) | Biocytin + H2O => Biotin + L-lysine | cytosol | 3.5.1.12 | WP_001301638.1 or BE12_RS02385 | -
MALCOAMT: Malonyl-CoA methyltransferase BioC | S-Adenosyl-L-methionine + Malonyl-CoA => S-Adenosyl-L-homocysteine + Malonyl-CoA methyl ester | cytosol | 2.1.1.197 | - | -
MALCOACD: Malonyl-CoA condensation catalyzed by FabH | H+ + Malonyl-[acyl-carrier protein] + Malonyl-CoA methyl ester => 3-ketoglutaryl-ACP methyl ester + CO2 + CoA | cytosol | - | - | -
3OAACPR1: 3-ketoacyl-ACP-reductase (FabG) | 3-ketoglutaryl-ACP methyl ester + H+ + NADPH => 3-hydroxyglutaryl-ACP methyl ester + NADP+ | cytosol | - | - | -
3HACPR1: 3-hydroxyacyl-ACP-dehydratase (FabZ) | 3-hydroxyglutaryl-ACP methyl ester => Enoylglutaryl-ACP methyl ester + H2O | cytosol | - | - | -
EACPR1: Enoyl-ACP-reductase (FabI) | Enoylglutaryl-ACP methyl ester + H+ + NADPH => Glutaryl-ACP methyl ester + NADP+ | cytosol | - | - | -
GACPCD: Glutaryl-ACP condensation catalyzed by FabB or FabF | Glutaryl-ACP methyl ester + H+ + Malonyl-[acyl-carrier protein] => 3-ketopimeloyl-ACP methyl ester + acyl carrier protein + CO2 | cytosol | - | - | -
3OAACPR2: 3-ketoacyl-ACP-reductase (FabG) | 3-ketopimeloyl-ACP methyl ester + H+ + NADPH => 3-hydroxypimeloyl-ACP methyl ester + NADP+ | cytosol | - | - | -
3HACPR2: 3-hydroxyacyl-ACP-dehydratase (FabZ) | 3-hydroxypimeloyl-ACP methyl ester => Enoylpimeloyl-ACP methyl ester + H2O | cytosol | - | - | -
EACPR2: Enoyl-ACP-reductase (FabI) | Enoylpimeloyl-ACP methyl ester + H+ + NADPH => NADP+ + Pimeloyl-ACP methyl ester | cytosol | - | - | -
PMACPME: Cleavage of ester from pimeloyl-ACP methyl ester (BioH) | H2O + Pimeloyl-ACP methyl ester => H+ + methanol + Pimeloyl-ACP | cytosol | 3.1.1.85 | 1005542.3.4173_4.peg | -